One subsystem of SRR9206123.asm1 (Gibbons-Lab/2021_microbiome_course_data), a genome-scale metabolic model of an organism or community that the file does not name: 16 reactions and 6 genes.
The model file names no subsystems; reactions are grouped by the subsystem or pathway that their identifiers have in BiGG, VMH, KEGG or MetaCyc, so a group may be only a fragment of its pathway.

reaction | equation | compartment | EC | gene rule | PMID
Fatty acid  CoA ligase  tetradecenoate | ATP + CoA + Tetradecenoate (n-C14:1) -> AMP + Diphosphate + Tetradecenoyl-CoA (n-C14:1CoA) | cytosol | 6.2.1.3 | k141_46_121 or k141_58_28 or k141_59_73 | -
Fatty acid  CoA ligase  hexanoate | ATP + CoA + Hexanoate (n-C6:0) -> AMP + Hexanoyl-CoA (n-C6:0CoA) + Diphosphate | cytosol | - | k141_59_73 | -
Malonyl-CoA Decarboxylase cytoplasmic | H+ + Malonyl CoA -> Acetyl-CoA + CO2 | cytosol | 4.1.1.9 | k141_42_104 | -
Fatty acid synthase  n C80   lumped reaction | Acetyl-CoA + 8 H+ + 3 Malonyl CoA + 6 NADPH -> 3 CO2 + 4 CoA + 2 H2O + 6 NADP+ + Octanoate (n-C8:0) | cytosol | 2.3.1.85 | k141_47_57 | -
Fatty acid synthase  n C100 | 3 H+ + Malonyl CoA + 2 NADPH + Octanoate (n-C8:0) -> CO2 + CoA + Decanoate (n-C10:0) + H2O + 2 NADP+ | cytosol | 2.3.1.85 | k141_47_57 | -
Fatty acid synthase  n C120 | Decanoate (n-C10:0) + 3 H+ + Malonyl CoA + 2 NADPH -> CO2 + CoA + Dodecanoate (n-C12:0) + H2O + 2 NADP+ | cytosol | 2.3.1.85 | k141_47_57 | -
Fatty acid synthase  n C140 | Dodecanoate (n-C12:0) + 3 H+ + Malonyl CoA + 2 NADPH -> CO2 + CoA + H2O + 2 NADP+ + Tetradecanoate (n-C14:0) | cytosol | 2.3.1.85 | k141_46_498 or k141_47_57 | -
Fatty acid synthase  n C160 | 3 H+ + Malonyl CoA + 2 NADPH + Tetradecanoate (n-C14:0) -> CO2 + CoA + H2O + Hexadecanoate (n-C16:0) + 2 NADP+ | cytosol | 2.3.1.85 | k141_47_57 | -
Fatty acid synthase  n C180 | 3 H+ + Hexadecanoate (n-C16:0) + Malonyl CoA + 2 NADPH -> CO2 + CoA + H2O + 2 NADP+ + Octadecanoate (n-C18:0) | cytosol | 2.3.1.85 | k141_47_57 | -
Fatty acid oxidation (octadecanoate) | ATP + 9 CoA + 8 FAD + 8 H2O + 8 NAD+ + Octadecanoate (n-C18:0) -> 9 Acetyl-CoA + AMP + 8 FADH2 + 8 H+ + 8 NADH + Diphosphate | cytosol | - | - | -
Fatty acid synthase  n C181 | 4 H+ + Hexadecanoate (n-C16:0) + Malonyl CoA + 3 NADPH + O2 -> CO2 + CoA + 3 H2O + 3 NADP+ + Octadecenoate (n-C18:1) | cytosol | - | k141_47_57 | -
Fatty acid synthase  n C161 | 4 H+ + Malonyl CoA + 3 NADPH + O2 + Tetradecanoate (n-C14:0) -> CO2 + CoA + 3 H2O + Hexadecenoate (n-C16:1) + 3 NADP+ | cytosol | - | k141_47_57 | -
FAO11 | ATP + 8 CoA + 6 FAD + 7 H2O + Hexadecenoate (n-C16:1) + 7 NAD+ -> 8 Acetyl-CoA + AMP + 6 FADH2 + 7 H+ + 7 NADH + Diphosphate | cytosol | - | - | -
Long-Chain-Fatty-Acid Coenzyme A Ligase | ATP + CoA + Dodecanoate (n-C12:0) -> AMP + Dodecanoyl-CoA (n-C12:0CoA) + Diphosphate | cytosol | - | k141_46_121 or k141_58_28 or k141_59_73 | -
Fatty acid CoA thioesterase  pentanoate | H2O + Pentanoyl-CoA -> CoA + H+ + Pentanoate | cytosol | - | - | -
Fatty acid  CoA ligase  pentanoate | ATP + CoA + Pentanoate -> AMP + Diphosphate + Pentanoyl-CoA | cytosol | - | k141_59_73 | -

Subsystem: Fatty Acid Metabolism